GramPositive.modeltemplate (Tjmoutinho/Lactobacillus): Anthocyanin biosynthesis
Organism: Lactiplantibacillus plantarum WCFS1
6 reactions and 1 gene.
The model file names no subsystems; reactions are grouped by the subsystem or pathway that their identifiers have in BiGG, VMH, KEGG or MetaCyc, so a group may be only a fragment of its pathway.

- 4-Coumaroyl-CoA + Pelargonin <-> CoA + Pelargonidin 3-O-beta-D-glucoside 5-O-(6-coumaroyl-beta-D-glucoside) in the cytosol. hydroxycinnamoyl-CoA:anthocyanidin 3,5-diglucoside 5-O-glucoside-6'''-O-hydroxycinnamoyltransferase (EC 2.3.1.153), encoded by 220668_._9_._peg_._385.
- Caffeoyl-CoA + Cyanin <-> CoA + Cyanidin 3-glucoside 5-caffeoylglucoside in the cytosol. hydroxycinnamoyl-CoA:anthocyanidin 3,5-diglucoside 5-O-glucoside-6'''-O-hydroxycinnamoyltransferase (EC 2.3.1.153), encoded by 220668_._9_._peg_._385.
- Caffeoyl-CoA + Delphin <-> CoA + Delphinidin 3-glucoside 5-caffoyl-glucoside in the cytosol. hydroxycinnamoyl-CoA:anthocyanidin 3,5-diglucoside 5-O-glucoside-6'''-O-hydroxycinnamoyltransferase (EC 2.3.1.153), encoded by 220668_._9_._peg_._385.
- 4-Coumaroyl-CoA + Delphin <-> CoA + Delphinidin 3-O-beta-D-glucoside 5-O-(6-coumaroyl-beta-D-glucoside) in the cytosol. hydroxycinnamoyl-CoA:anthocyanidin 3,5-diglucoside 5-O-glucoside-6'''-O-hydroxycinnamoyltransferase (EC 2.3.1.153), encoded by 220668_._9_._peg_._385.
- Caffeoyl-CoA + Pelargonin <-> CoA + Pelargonidin 3-glucoside 5-caffeoylglucoside in the cytosol. hydroxycinnamoyl-CoA:anthocyanidin 3,5-diglucoside 5-O-glucoside-6'''-O-hydroxycinnamoyltransferase (EC 2.3.1.153), encoded by 220668_._9_._peg_._385.
- 4-Coumaroyl-CoA + Cyanin <-> CoA + Cyanidin 3-O-beta-D-glucoside 5-O-(6-coumaroyl-beta-D-glucoside) in the cytosol. hydroxycinnamoyl-CoA:anthocyanidin 3,5-diglucoside 5-O-glucoside-6'''-O-hydroxycinnamoyltransferase (EC 2.3.1.153), encoded by 220668_._9_._peg_._385.